Thiamine metabolism in Gardnerella vaginalis
Subsystem of 2702.459 (emmamglass/bacterialvaginosis_interactions), a genome-scale metabolic model of Gardnerella vaginalis. It holds 8 reactions and 7 genes.
The model file names no subsystems; reactions are grouped by the subsystem or pathway that their identifiers have in BiGG, VMH, KEGG or MetaCyc, so a group may be only a fragment of its pathway.
Gene identifiers with a prefix, such as gvg:HMPREF0421_20209, appear to be sequence matches in KEGG and can belong to other species.

- Toxopyrimidine + ATP ⇌ ADP + H+ + 4-Amino-5-phosphomethyl-2-methylpyrimidine in the cytosol. Hydroxymethylpyrimidine Kinase (Phosphorylating) (EC 2.7.1.49), encoded by gvg:HMPREF0421_20209.
- 4-Amino-5-phosphomethyl-2-methylpyrimidine + ATP ⇌ 4-Amino-2-methyl-5-diphosphomethylpyrimidine + ADP in the cytosol. Hydroxymethylpyrimidine Phosphokinase (EC 2.7.4.7), encoded by gvg:HMPREF0421_20209.
- Glycine → Iminoglycine + 2 H+ in the cytosol. glycine oxidase (EC 1.4.3.19), encoded by gva:HMPREF0424_1286.
- 4-Methyl-5--2-hydroxyethyl-thiazole + Toxopyrimidine → Thiamin + H2O in the cytosol. Thiamin Hydrolase (EC 3.5.99.2), encoded by gvh:HMPREF9231_0569.
- ATP + Thiamin ⇌ AMP + TPP + H+ in the cytosol. Thiamine Pyrophosphokinase (EC 2.7.6.2), encoded by gva:HMPREF0424_0473.
- H2O + TPP ⇌ Phosphate + H+ + Thiamine phosphate in the cytosol. Thiamin Diphosphate Phosphohydrolase (EC 3.6.1.15), encoded by psuu:Psuf_007680.
- Thiamine phosphate + H2O → Phosphate + H+ + Thiamin in the cytosol. Rxnqt-4191.D (EC 3.1.3.-, 3.1.3.100, 3.1.3.2), encoded by psuu:Psuf_007680.
- ATP + 4-Methyl-5--2-hydroxyethyl-thiazole ⇌ 4-Methyl-5--2-phosphoethyl-thiazole + ADP + H+ in the cytosol. Hydroxyethylthiazole Kinase (EC 2.7.1.50), encoded by gvh:HMPREF9231_0090 or gva:HMPREF0424_1158.